Phenylpropanoid biosynthesis in Helicobacter pylori GAM100Ai
Subsystem of AGORA2 Helicobacter pylori GAM100Ai, a genome-scale metabolic model of Helicobacter pylori GAM100Ai, version 2.01. It holds 4 reactions and 2 genes.
Reactions are grouped by the subsystem they have in other AGORA2 strains.

- Coniferaldehyde + H2O + NADP+ <=> Ferulate + 2 H+ + NADPH in the cytoplasm. Coniferyl aldehyde:NADP oxidoreductase, encoded by WP_002206402.1 or HMPREF1391_RS07865.
- Coniferaldehyde + H2O + NAD+ <=> Ferulate + 2 H+ + NADH in the cytoplasm. Coniferyl aldehyde:NAD oxidoreductase, encoded by HMPREF1391_RS07865 or WP_002206402.1.
- H2O + NADP+ + Sinapaldehyde <=> 2 H+ + NADPH + Sinapate in the cytoplasm. sinapoyl aldehyde:NADP oxidoreductase, encoded by WP_002206402.1 or HMPREF1391_RS07865.
- H2O + NAD+ + Sinapaldehyde <=> 2 H+ + NADH + Sinapate in the cytoplasm. sinapoyl aldehyde:NAD oxidoreductase, encoded by WP_002206402.1 or HMPREF1391_RS07865.